Glyoxylate and dicarboxylate metabolism in Neorhizobium galegae bv. orientalis str. HAMBI 540
Subsystem of KBase model GCF_000731315.1, a genome-scale metabolic model of Neorhizobium galegae bv. orientalis str. HAMBI 540. It holds 17 reactions and 31 genes.
The model file names no subsystems; reactions are grouped by the subsystem or pathway that their identifiers have in BiGG, VMH, KEGG or MetaCyc, so a group may be only a fragment of its pathway.

reaction | equation | compartment | EC | gene rule | PMID
rxn01280_c0: (R)-Glycerate:NAD+ oxidoreductase | NAD + Glycerate <=> NADH + H+ + Tartronate semialdehyde | cytosol | 1.1.1.60 | RG540_RS08195 and RG540_RS23870 and RG540_RS23595 | -
rxn01015_c0: hydroxypyruvate aldose-ketose-isomerase | Hydroxypyruvate <=> Tartronate semialdehyde | cytosol | 5.3.1.22 | RG540_RS14530 and otnI [RG540_RS24080] | -
rxn01281_c0: (R)-Glycerate:NADP+ oxidoreductase | NADP + Glycerate <=> NADPH + H+ + Tartronate semialdehyde | cytosol | 1.1.1.60 | RG540_RS08195 and RG540_RS23870 and RG540_RS23595 | -
rxn00336_c0: isocitrate glyoxylate-lyase (succinate-forming) | Isocitrate <=> Succinate + Glyoxalate | cytosol | 4.1.3.1 | aceA [RG540_RS01155] | -
rxn00324_c0: Glycolate:NADP+ oxidoreductase | NADP + Glycolate <=> NADPH + Glyoxalate + H+ | cytosol | 1.1.1.26, 1.1.1.79 | RG540_RS00465 and RG540_RS21245 | -
rxn00512_c0: Glycolate:NAD+ oxidoreductase | NAD + Glycolate <=> NADH + Glyoxalate + H+ | cytosol | 1.1.1.26, 1.1.1.29, 1.1.99.14 | RG540_RS00465 and RG540_RS21245 | -
rxn05734_c0: aldehyde dehydrogenase (glyoxylate, NAD) | H2O + NAD + Glyoxalate <=> NADH + 2 H+ + Oxalate | cytosol | - | RG540_RS09570 and RG540_RS23415 and adh [RG540_RS29700] and RG540_RS14135 and RG540_RS00445 and RG540_RS28765 and RG540_RS11185 and RG540_RS10975 and RG540_RS26695 and RG540_RS13320 | -
rxn00328_c0: 4-hydroxy-2-oxoglutarate glyoxylate-lyase (pyruvate-forming) | 4-Hydroxy-2-oxoglutarate <=> Pyruvate + Glyoxalate | cytosol | 4.1.3.16, 4.1.3.42 | RG540_RS15700 | -
rxn01453_c0: (R)-3-Hydroxybutanoyl-CoA:NADP+ oxidoreductase | NADP + (R)-3-Hydroxybutanoyl-CoA <=> NADPH + H+ + Acetoacetyl-CoA | cytosol | 1.1.1.36 | phbB [RG540_RS18795] and RG540_RS22185 | -
rxn00006_c0: hydrogen-peroxide:hydrogen-peroxide oxidoreductase | 2 H2O2 => 2 H2O + O2 | cytosol | 1.11.1.21, 1.11.1.6 | katG [RG540_RS24010] | -
rxn04143_c0: tartrate dehydrogenase | NAD + Tartrate <=> NADH + H+ + Oxaloglycolate | cytosol | 1.1.1.93 | RG540_RS09530 and RG540_RS26700 | -
rxn01847_c0: meso-Tartaric acid:NAD+ oxidoreductase | NAD + meso-Tartrate <=> NADH + H+ + Oxaloglycolate | cytosol | 1.1.1.93 | RG540_RS09530 and RG540_RS26700 | -
rxn00691_c0: 10-Formyltetrahydrofolate amidohydrolase | H2O + 10-Formyltetrahydrofolate => Formate + H+ + Tetrahydrofolate | cytosol | 3.5.1.10 | purU [RG540_RS25935] and purU [RG540_RS30080] and purU [RG540_RS19505] | -
rxn00371_c0: Formate:NAD+ oxidoreductase | NAD + Formate => NADH + CO2 | cytosol | 1.17.1.9, 1.2.1.2 | RG540_RS05355 or fdhD [RG540_RS18035] | -
rxn00980_c0: 2-Phosphoglycolate phosphohydrolase | H2O + 2-Phosphoglycolate => Phosphate + Glycolate | cytosol | 3.1.3.18 | RG540_RS08340 and RG540_RS02950 and RG540_RS25690 | -
rxn00333_c0: Glycolate:oxygen 2-oxidoreductase | O2 + Glycolate => H2O2 + Glyoxalate | cytosol | 1.1.3.15 | RG540_RS01595 | -
rxn00979_c0: glycolaldehyde:NAD+ oxidoreductase | H2O + NAD + Glycolaldehyde => NADH + 2 H+ + Glycolate | cytosol | 1.2.1.21 | - | -